Cardiolipin Biosynthesis CL(22:5(7Z,10Z,13Z,16Z,19Z)/16:1(9Z)/20:4(5Z,8Z,11Z,14Z)/16:1(9Z)) (SMP0317102)

Organism: Mus musculus
Category: Metabolite Pathway / Metabolic

Reactions among these elements:
1. Dihydroxyacetone phosphate + NADH => Glycerol 3-phosphate + NAD; catalysed by Glycerol-3-phosphate dehydrogenase [NAD(+)], cytoplasmic (Gpd1)
2. Clupanodonoyl-CoA + Glycerol 3-phosphate => Coenzyme A + LysoPA(22:5(7Z,10Z,13Z,16Z,19Z)/0:0); catalysed by Glycerol-3-phosphate acyltransferase (Gpam)
3. LysoPA(22:5(7Z,10Z,13Z,16Z,19Z)/0:0) + Palmitoleyl-CoA => PA(22:5(7Z,10Z,13Z,16Z,19Z)/16:1(9Z)) + Coenzyme A; catalysed by 1-Acyl-sn-glycerol-3-phosphate acyltransferase epsilon (Agpat5)
4. Cytidine triphosphate + PA(22:5(7Z,10Z,13Z,16Z,19Z)/16:1(9Z)) => Pyrophosphate + CDP-DG(22:5(7Z,10Z,13Z,16Z,19Z)/16:1(9Z)); catalysed by Phosphatidate cytidylyltransferase 2 (Cds2)
5. CDP-DG(22:5(7Z,10Z,13Z,16Z,19Z)/16:1(9Z)) + Glycerol 3-phosphate => PGP(22:5(7Z,10Z,13Z,16Z,19Z)/16:1(9Z)) + Cytidine monophosphate; catalysed by CDP-diacylglycerol--glycerol-3-phosphate 3-phosphatidyltransferase, mitochondrial (Pgs1)

Proteins:
Glycerol-3-phosphate dehydrogenase [NAD(+)], cytoplasmic (Gpd1, P13707); Glycerol-3-phosphate dehydrogenase [NAD(+)], cytoplasmic (Gpd1, Q5DTS5); 1-Acyl-sn-glycerol-3-phosphate acyltransferase epsilon (Agpat5, Q9D1E8); 1-acyl-sn-glycerol-3-phosphate acyltransferase epsilon (Agpat5, Q8CGN6); Phosphatidate cytidylyltransferase 2 (Cds2, Q99L43); Phosphatidate cytidylyltransferase 2 (Cds2, Q6NSU1); CDP-diacylglycerol--glycerol-3-phosphate 3-phosphatidyltransferase, mitochondrial (Pgs1, Q8BHF7); CDP-diacylglycerol--glycerol-3-phosphate 3-phosphatidyltransferase, mitochondrial (Pgs1, Q8R4R7); Phosphatidylglycerophosphatase and protein-tyrosine phosphatase 1 (Ptpmt1, Q66GT5); Phosphatidylglycerophosphatase and protein-tyrosine phosphatase 1 (Ptpmt1, Q9D622); Glycerol-3-phosphate acyltransferase; Cardiolipin synthase

Genes in the diagram:
Gpam, Crls1

Metabolites:
CDP-DG(20:4(5Z,8Z,11Z,14Z)/16:1(9Z)); CDP-DG(22:5(7Z,10Z,13Z,16Z,19Z)/16:1(9Z)); Clupanodonoyl-CoA; Coenzyme A; Cytidine monophosphate; Cytidine triphosphate; Dihydroxyacetone phosphate; Glycerol 3-phosphate; Hydrogen Ion; LysoPA(22:5(7Z,10Z,13Z,16Z,19Z)/0:0); NAD; NADH; PA(22:5(7Z,10Z,13Z,16Z,19Z)/16:1(9Z)); Palmitoleyl-CoA; PG(16:0/16:0); PGP(22:5(7Z,10Z,13Z,16Z,19Z)/16:1(9Z)); Phosphate; Pyrophosphate; Water

Summary:
Cardiolipin (CL) is an important component of the inner mitochondrial membrane where it constitutes about 20% of the total lipid composition. It is essential for the optimal function of numerous enzymes that are involved in mitochondrial energy metabolism (Wikipedia). Cardiolipin biosynthesis occurs mainly in the mitochondria, but there also exists an alternative synthesis route for CDP-diacylglycerol that takes place in the endoplasmic reticulum. This second route may supplement this pathway. All membrane-localized enzymes are coloured dark green in the image. First, dihydroxyacetone phosphate (or glycerone phosphate) from glycolysis is used by the cytosolic enzyme glycerol-3-phosphate dehydrogenase [NAD(+)] to synthesize sn-glycerol 3-phosphate. Second, the mitochondrial outer membrane enzyme glycerol-3-phosphate acyltransferase esterifies an acyl-group to the sn-1 position of sn-glycerol 3-phosphate to form 1-acyl-sn-glycerol 3-phosphate (lysophosphatidic acid or LPA). Third, the enzyme 1-acyl-sn-glycerol-3-phosphate acyltransferase converts LPA into phosphatidic acid (PA or 1,2-diacyl-sn-glycerol 3-phosphate) by esterifying an acyl-group to the sn-2 position of the glycerol backbone. PA is then transferred to the inner mitochondrial membrane to continue cardiolipin synthesis. Fourth, magnesium-dependent phosphatidate cytidylyltransferase catalyzes the conversion of PA into CDP-diacylglycerol. Fifth, CDP-diacylglycerol--glycerol-3-phosphate 3-phosphatidyltransferase synthesizes phosphatidylglycerophosphate (PGP). Sixth, phosphatidylglycerophosphatase and protein-tyrosine phosphatase dephosphorylates PGP to form phosphatidylglycerol (PG). Last, cardiolipin synthase catalyzes the synthesis of cardiolipin by transferring a phosphatidyl group from a second CDP-diacylglycerol to PG. It requires a divalent metal cation cofactor.

References:
PMID 3027100, PMID 3755721, PMID 3015943, PMID 1721057, PMID 16682971, PMID 16141072